One subsystem of AGORA2 Bacillus cereus VD133, a genome-scale metabolic model of Bacillus cereus VD133, version 2.01: 5 reactions and 3 genes.

1. UDP-apiose:apigenin 7-O-beta-D-glucoside 2-O-beta-D-apiofuranosyltransferase
   Apigenin 7-O-beta-D-glucoside + UDP-apiose <-> Apigenin 7-O-[beta-D-apiosyl-(1->2)-beta-D-glucoside] + H+ + UDP  (cytosol)
   Genes: IIU_RS31160

2. Beta-2-1 fructan degradation, extracellular, EC 3.2.1.65
   2 H2O + Kestose (2 fru, 1 glc inulin-type fructo-oligosaccharide) -> 2 D-Fructose + D-glucose  (extracellular space)

3. Beta-2-1 fructan degradation, extracellular, EC 3.2.1.65
   4 H2O + Kestopentaose (4 fru, 1 glc inulin-type fructo-oligosaccharide) -> 4 D-Fructose + D-glucose  (extracellular space)

4. Beta-2-1 fructan degradation, extracellular, EC 3.2.1.65
   3 H2O + Kestotetraose (3 fru, 1 glc inulin-type fructo-oligosaccharide) -> 3 D-Fructose + D-glucose  (extracellular space)

5. sucrose hydrolyzing enzyme, EC 3.2.1.26
   H2O + Sucrose -> D-Fructose + D-glucose  (cytosol)
   Genes: IIU_RS23710 or WP_002101282.1

Genes: IIU_RS31160, IIU_RS23710, WP_002101282.1

Subsystem: Plant polysaccharide degradation